aliphatic glucosinolate biosynthesis, side chain elongation cycle in Flagellimonas algicola
Subsystem of Allomuricauda_algicola (AuReMe/HoloInteract), a genome-scale metabolic model of Flagellimonas algicola. It holds 5 reactions.

- 3-carboxy-10-(methylsulfanyl)-2-oxodecanoate + H+ → 10-(methylsulfanyl)-2-oxodecanoate + CO2 in the cytosol. RXN-18201, no gene assigned.
- 3-carboxy-9-(methylsulfanyl)-2-oxononanoate + H+ → CO2 + 9-(methylsulfanyl)-2-oxononanoate in the cytosol. RXN-18203, no gene assigned.
- 3-carboxy-8-(methylsulfanyl)-2-oxooctanoate + H+ → 8-(methylsulfanyl)-2-oxooctanoate + CO2 in the cytosol. RXN-18205, no gene assigned.
- 3-carboxy-7-(methylsulfanyl)-2-oxoheptanoate + H+ → 7-(methylsulfanyl)-2-oxoheptanoate + CO2 in the cytosol. RXN-18207, no gene assigned.
- 3-carboxy-6-(methylsulfanyl)-2-oxohexanoate + H+ → 6-(methylsulfanyl)-2-oxohexanoate + CO2 in the cytosol. RXN-18209, no gene assigned.